Cholesterol metabolism in Streptococcus agalactiae CCUG 25532
Subsystem of AGORA2 Streptococcus agalactiae CCUG 25532, a genome-scale metabolic model of Streptococcus agalactiae CCUG 25532, version 2.01. It holds 4 reactions and 3 genes.

1. Dimethylallyltranstransferase (DMATT), EC 2.5.1.1
   Dimethylallyl diphosphate + Isopentenyl diphosphate → Geranyl diphosphate + Diphosphate  (cytosol)
   Genes: unknown genes and SAG0053_RS117670

2. Geranyltranstransferase (GRTT), EC 2.5.1.10
   Geranyl diphosphate + Isopentenyl diphosphate → Farnesyl diphosphate + Diphosphate  (cytosol)
   Genes: unknown genes and SAG0053_RS117670) or SAG0053_RS117670

3. Farnesyltranstransferase (FRTT), EC 2.5.1.29
   Farnesyl diphosphate + Isopentenyl diphosphate → 2-trans,6-trans,10-trans-geranylgeranyl diphosphate(3-) + Diphosphate  (cytosol)
   Genes: SAG0053_RS115595

4. Farnesyltranstransferase (Trans, Trans, Cis-Geranylgeranyl Diphosphate-Generating) (FT), EC 2.5.1.-
   Farnesyl diphosphate + Isopentenyl diphosphate → Diphosphate + trans,trans,cis-Geranylgeranyl diphosphate  (cytosol)
   Genes: SAG0053_RS113980